One subsystem of 220927.3 (emmamglass/ProbioticsAndWomensHealth), a genome-scale metabolic model of Mycobacterium saskatchewanense: 5 reactions and 17 genes.
The model file names no subsystems; reactions are grouped by the subsystem or pathway that their identifiers have in BiGG, VMH, KEGG or MetaCyc, so a group may be only a fragment of its pathway.
The model names genes by KEGG entries, such as aori:SD37_05970. These are probably homologs, not this organism's own genes.

1. Acrylamidase, EC 3.5.1.4
   Acrylamide + H2O -> Acrylate + NH3  (cytosol)
   Genes: aori:SD37_05970 or amq:AMETH_5897 or vei:Veis_0353 or mit:OCO_35770 or mchi:AN480_07575 or fbt:D770_25305 or mid:MIP_02836 or amyc:CU254_33115 or lagg:B0E33_10030

2. rxn03799, EC 2.8.3.12
   Acetyl-CoA + Acrylate <-> Acetate + Acrylyl-CoA  (cytosol)
   Genes: myo:OEM_05250 or sini:GT972_08450

3. NIT2 (NITRILASE 2), EC 3.5.5.1
   NH3 + PACT -> Benzyl cyanide + 2 H2O + H+  (cytosol)
   Genes: mfj:MFLOJ_31340

4. rxn03704, EC 1.13.11.2
   3-Vinylcatechol + O2 -> 2-Hydroxy-6-oxoocta-2,4,7-trienoate + H+  (cytosol)
   Genes: msv:Mesil_2314 or hsn:DV733_07905 or salc:C2138_12830

5. 2-Hydroxy-6-oxoocta-2,4,7-trienoate formylhydrolase, EC 3.7.1.9
   2-Hydroxy-6-oxoocta-2,4,7-trienoate + H2O -> H+ + Acrylate + Oxopent-4-enoate  (cytosol)
   Genes: mid:MIP_01280 or fla:SY85_23985

Genes: aori:SD37_05970, amq:AMETH_5897, vei:Veis_0353, mit:OCO_35770, mchi:AN480_07575, fbt:D770_25305, mid:MIP_02836, amyc:CU254_33115, lagg:B0E33_10030, mfj:MFLOJ_31340, msv:Mesil_2314, hsn:DV733_07905, salc:C2138_12830, mid:MIP_01280, fla:SY85_23985, myo:OEM_05250, sini:GT972_08450

Subsystem: Styrene degradation